# Thiamine metabolism - Dietzia sp. DQ12-45-1b
KEGG pathway did00730
Organism: Dietzia sp. DQ12-45-1b (Prokaryotes > Bacteria > Actinomycetota > Dietzia)
The steps and any description are KEGG's general ones. This genome's genes are matched to them by orthology.
Only part of this genome's gene assignments is listed here.
Class: Metabolism > Metabolism of cofactors and vitamins

## Reactions
  1-Deoxy-D-xylulose 5-phosphate + Iminoglycine + Thiocarboxy-[sulfur-carrier protein] => 2-[(2R,5Z)-2-Carboxy-4-methylthiazol-5(2H)-ylidene]ethyl phosphate. 1-Deoxy-D-xylulose 5-phosphate + Iminoglycine + Thiocarboxy-[sulfur-carrier protein] <=> 2-[(2R,5Z)-2-Carboxy-4-methylthiazol-5(2H)-ylidene]ethyl phosphate + Sulfur-carrier protein + 2 H2O (R10247, EC 2.8.1.10). Catalysed by thiazole synthase: GJR88_04465.
  Thiamin monophosphate => Thiamin diphosphate. ATP + Thiamin monophosphate <=> ADP + Thiamin diphosphate (R00617, EC 2.7.4.16). Catalysed by thiamine-monophosphate kinase: GJR88_02964.
